Cardiolipin Biosynthesis CL(22:6(4Z,7Z,10Z,13Z,16Z,19Z)/18:4(6Z,9Z,12Z,15Z)/18:4(6Z,9Z,12Z,15Z)/22:6(4Z,7Z,10Z,13Z,16Z,19Z)) (SMP0327639)

Organism: Mus musculus
Category: Metabolite Pathway / Metabolic

Description:
Cardiolipin (CL) is an important component of the inner mitochondrial membrane where it constitutes about 20% of the total lipid composition. It is essential for the optimal function of numerous enzymes that are involved in mitochondrial energy metabolism (Wikipedia). Cardiolipin biosynthesis occurs mainly in the mitochondria, but there also exists an alternative synthesis route for CDP-diacylglycerol that takes place in the endoplasmic reticulum. This second route may supplement this pathway. All membrane-localized enzymes are coloured dark green in the image. First, dihydroxyacetone phosphate (or glycerone phosphate) from glycolysis is used by the cytosolic enzyme glycerol-3-phosphate dehydrogenase [NAD(+)] to synthesize sn-glycerol 3-phosphate. Second, the mitochondrial outer membrane enzyme glycerol-3-phosphate acyltransferase esterifies an acyl-group to the sn-1 position of sn-glycerol 3-phosphate to form 1-acyl-sn-glycerol 3-phosphate (lysophosphatidic acid or LPA). Third, the enzyme 1-acyl-sn-glycerol-3-phosphate acyltransferase converts LPA into phosphatidic acid (PA or 1,2-diacyl-sn-glycerol 3-phosphate) by esterifying an acyl-group to the sn-2 position of the glycerol backbone. PA is then transferred to the inner mitochondrial membrane to continue cardiolipin synthesis. Fourth, magnesium-dependent phosphatidate cytidylyltransferase catalyzes the conversion of PA into CDP-diacylglycerol. Fifth, CDP-diacylglycerol--glycerol-3-phosphate 3-phosphatidyltransferase synthesizes phosphatidylglycerophosphate (PGP). Sixth, phosphatidylglycerophosphatase and protein-tyrosine phosphatase dephosphorylates PGP to form phosphatidylglycerol (PG). Last, cardiolipin synthase catalyzes the synthesis of cardiolipin by transferring a phosphatidyl group from a second CDP-diacylglycerol to PG. It requires a divalent metal cation cofactor.

References:
PMID 3027100, PMID 3755721, PMID 3015943, PMID 1721057, PMID 16682971, PMID 16141072